A KEGG organism pathway
Organism: Prochlorococcus marinus MIT 9215 (Prokaryotes > Bacteria > Cyanobacteriota > Prochlorococcus)
Projected from a reference pathway through KEGG orthologs, so not all of it need apply to this organism.

Reactions
- gamma-L-Glutamyl-L-cysteine => Glutathione. ATP + gamma-L-Glutamyl-L-cysteine + Glycine <=> ADP + Orthophosphate + Glutathione (R00497, EC 6.3.2.3). Catalysed by glutathione synthase: gshB (P9215_01961).
- NADPH + Glutathione disulfide => NADP+ + Glutathione. 2 Glutathione + NADP+ <=> Glutathione disulfide + NADPH + H+ (R00115, EC 1.8.1.7). Catalysed by glutathione reductase (NADPH): gor (P9215_06481).
- Glutathione => Glutathione disulfide. Hydrogen peroxide + 2 Glutathione <=> Glutathione disulfide + 2 H2O (R00274, EC 1.11.1.9). Catalysed by glutathione peroxidase: btuE (P9215_11241).
- Cys-Gly => Glycine + L-Cysteine. Cys-Gly + H2O <=> L-Cysteine + Glycine (R00899, EC 3.4.11.1, 3.4.11.2). Catalysed by leucyl aminopeptidase: pepB (P9215_15611); aminopeptidase N: pepN (P9215_11191).
- RX + Glutathione => R-S-Glutathione. RX + Glutathione <=> Halide + R-S-Glutathione (R03522, EC 2.5.1.18). Catalysed by glutathione S-transferase: gst (P9215_01271), P9215_06471, gst (P9215_07131).
- R-S-Cysteinylglycine => S-Substituted L-cysteine + Glycine. R-S-Cysteinylglycine + H2O <=> S-Substituted L-cysteine + Glycine (R04951, EC 3.4.11.1, 3.4.11.2). Catalysed by leucyl aminopeptidase: pepB; aminopeptidase N: pepN.
- NADP+ => NADPH. Isocitrate + NADP+ <=> 2-Oxoglutarate + CO2 + NADPH + H+ (R00267, EC 1.1.1.42). Catalysed by isocitrate dehydrogenase: icd (P9215_18691).
- NADP+ => NADPH. 6-Phospho-D-gluconate + NADP+ <=> D-Ribulose 5-phosphate + CO2 + NADPH + H+ (R01528, EC 1.1.1.44). Catalysed by 6-phosphogluconate dehydrogenase: gnd (P9215_08641).
- NADP+ => NADPH. beta-D-Glucose 6-phosphate + NADP+ <=> D-Glucono-1,5-lactone 6-phosphate + NADPH + H+ (R02736, EC 1.1.1.363, 1.1.1.49). Catalysed by glucose-6-phosphate 1-dehydrogenase: zwf (P9215_12101).
- Putrescine => Spermidine. S-Adenosylmethioninamine + Putrescine <=> 5'-Methylthioadenosine + Spermidine (R01920, EC 2.5.1.16). Catalysed by spermidine synthase: speE (P9215_19581).
- Cadaverine => Aminopropylcadaverine. S-Adenosylmethioninamine + Cadaverine <=> 5'-Methylthioadenosine + Aminopropylcadaverine (R08359, EC 2.5.1.16). Catalysed by spermidine synthase: speE.

Name of this pathway: Glutathione metabolism - Prochlorococcus marinus MIT 9215
KEGG pathway pmh00480
Class: Metabolism > Metabolism of other amino acids
